2702.329 (emmamglass/bacterialvaginosis_interactions): Glyoxylate and dicarboxylate metabolism
Organism: Gardnerella vaginalis
3 reactions and 4 genes.
The model file names no subsystems; reactions are grouped by the subsystem or pathway that their identifiers have in BiGG, VMH, KEGG or MetaCyc, so a group may be only a fragment of its pathway.
Gene identifiers with a prefix, such as gvh:HMPREF9231_0868, appear to be sequence matches in KEGG and can belong to other species.

1. 1,2-Ethanediol:Nad+ Oxidoreductase (rxn01305_c), EC 1.1.1.77
   1,2-Ethanediol + NAD <-> Glycolaldehyde + NADH + H+  (cytosol)
   Genes: gvh:HMPREF9231_0868

2. Phosphoglycolate Phosphatase, Glyoxysomal (rxn35247_c), EC 3.1.3.18
   2-Phosphoglycolate + H2O -> Glycolate + Phosphate  (cytosol)
   Genes: cgy:CGLY_10085 or gvh:HMPREF9231_0751

3. Formyltetrahydrofolate Hydrolase (rxn32194_c), EC 3.5.1.10
   H2O + 10-Formyltetrahydrofolate <-> Formate + H+ + Tetrahydrofolate  (cytosol)
   Genes: hae:halTADL_3051

Genes: gvh:HMPREF9231_0868, cgy:CGLY_10085, gvh:HMPREF9231_0751, hae:halTADL_3051